Nitrogen metabolism in Escherichia coli G58 1
Subsystem of AGORA2 Escherichia coli G58 1, a genome-scale metabolic model of Escherichia coli G58 1, version 2.01. It holds 7 reactions and 6 genes.

1. carbamate hydro-lyase, EC 4.2.1.104
   Cyanate + H2O => Carbamate  (cytosol)
   Genes: WP_000616243.1 or BE95_RS19210

2. carbamate hydro-lyase, EC 4.2.1.104
   Carbamate + 2 H+ <=> CO2 + Ammonium  (cytosol)
   Genes: WP_000616243.1 or BE95_RS19210

3. Cyanate C-N-lyase
   Cyanate + H+ + Bicarbonate <=> Carbamate + CO2  (cytosol)
   Genes: WP_000616243.1 or BE95_RS19210

4. NADH:hydroxylamine oxidoreductase
   H2O + NAD+ + Ammonium <=> 2 H+ + Hydroxylamine + NADH  (cytosol)
   Genes: WP_000458809.1 or BE95_RS16650

5. nitric oxide dioxygenase, EC 1.14.12.17
   NADH + 2 Nitric oxide + 2 O2 => H+ + NAD+ + 2 Nitrate  (cytosol)
   Genes: 754078.3.2857_88.peg

6. nitric oxide dioxygenase, EC 1.14.12.17
   NADPH + 2 Nitric oxide + 2 O2 => H+ + NADP+ + 2 Nitrate  (cytosol)
   Genes: 754078.3.2857_88.peg

7. Ureidoglycolate hydrolase, EC 3.5.3.19
   H2O + 2 H+ + (-)-Ureidoglycolate => CO2 + glyoxylate + 2 Ammonium  (cytosol)
   Genes: BE95_RS18440

Genes: WP_000616243.1, BE95_RS19210, WP_000458809.1, BE95_RS16650, 754078.3.2857_88.peg, BE95_RS18440